2702.169 (emmamglass/Gardnerella_Pangenome): Glyoxylate and dicarboxylate metabolism
Organism: Gardnerella vaginalis
4 reactions and 4 genes.
The model file names no subsystems; reactions are grouped by the subsystem or pathway that their identifiers have in BiGG, VMH, KEGG or MetaCyc, so a group may be only a fragment of its pathway.
Identifiers like cgy:CGLY_10085 are KEGG genes, often of other species, which seem to stand in for this genome's matching genes.

reaction | equation | compartment | EC | gene rule | PMID
rxn35247_c: Phosphoglycolate Phosphatase, Glyoxysomal | 2-Phosphoglycolate + H2O -> Phosphate + Glycolate | cytosol | 3.1.3.18 | cgy:CGLY_10085 or gvh:HMPREF9231_0751 | -
rxn32194_c: Formyltetrahydrofolate Hydrolase | H2O + 10-Formyltetrahydrofolate <-> Formate + H+ + Tetrahydrofolate | cytosol | 3.5.1.10 | hae:halTADL_3051 | -
rxn00908_c: glycine synthase | NAD + Glycine + Tetrahydrofolate <-> NADH + CO2 + NH3 + 5-10-Methylenetetrahydrofolate | cytosol | 1.4.4.2, 1.8.1.4, 2.1.2.10 | - | -
rxn01305_c: 1,2-Ethanediol:Nad+ Oxidoreductase | 1,2-Ethanediol + NAD <-> NADH + H+ + Glycolaldehyde | cytosol | 1.1.1.77 | gvh:HMPREF9231_0868 | -

Genes: cgy:CGLY_10085, gvh:HMPREF9231_0751, hae:halTADL_3051, gvh:HMPREF9231_0868